# 2-Oxocarboxylic acid metabolism - Yersinia pestis Z176003
KEGG pathway ypz01210
Organism: Yersinia pestis Z176003 (Prokaryotes > Bacteria > Enterobacteria > Yersinia)
The steps and any description are KEGG's general ones. This genome's genes are matched to them by orthology.
Class: Pathway map

## Valine/isoleucine biosynthesis, pyruvate => valine / 2-oxobutanoate => isoleucine (module M00019, complete in this genome)
(1) Pyruvate => (S)-2-Acetolactate. (S)-2-Acetolactate + CO2 <=> 2 Pyruvate (R00226, EC 2.2.1.6). Catalysed by acetolactate synthase I/II/III large subunit: YPZ3_0519, YPZ3_1578, ilvG (YPZ3_3442); acetolactate synthase I/III small subunit: ilvH (YPZ3_0520), ilvN (YPZ3_1577).
(2) (S)-2-Acetolactate <=> 3-Hydroxy-3-methyl-2-oxobutanoic acid (R05071, EC 1.1.1.86). Catalysed by ketol-acid reductoisomerase: ilvC (YPZ3_3434).
(3) 3-Hydroxy-3-methyl-2-oxobutanoic acid => (R)-2,3-Dihydroxy-3-methylbutanoate. (R)-2,3-Dihydroxy-3-methylbutanoate + NADP+ <=> 3-Hydroxy-3-methyl-2-oxobutanoic acid + NADPH + H+ (R04440, EC 1.1.1.86). Catalysed by ketol-acid reductoisomerase: ilvC.
  Alternative to steps 2-3: (S)-2-Acetolactate => (R)-2,3-Dihydroxy-3-methylbutanoate. (R)-2,3-Dihydroxy-3-methylbutanoate + NADP+ <=> (S)-2-Acetolactate + NADPH + H+ (R04439, EC 1.1.1.86). Catalysed by ketol-acid reductoisomerase: ilvC.
(4) (R)-2,3-Dihydroxy-3-methylbutanoate => 3-Methyl-2-oxobutanoic acid. (R)-2,3-Dihydroxy-3-methylbutanoate <=> 3-Methyl-2-oxobutanoic acid + H2O (R04441, EC 4.2.1.9). Catalysed by dihydroxy-acid dehydratase: ilvD (YPZ3_3440).
(5) 3-Methyl-2-oxobutanoic acid <=> L-Valine. L-Valine + 2-Oxoglutarate <=> 3-Methyl-2-oxobutanoic acid + L-Glutamate (R01214, EC 2.6.1.42). Catalysed by branched-chain amino acid aminotransferase: ilvE (YPZ3_3441).
(6) New starting compound: 2-Oxobutanoate => (S)-2-Aceto-2-hydroxybutanoate. Pyruvate + 2-Oxobutanoate <=> (S)-2-Aceto-2-hydroxybutanoate + CO2 (R08648, EC 2.2.1.6). Catalysed by acetolactate synthase I/II/III large subunit: YPZ3_0519, YPZ3_1578, ilvG; acetolactate synthase I/III small subunit: ilvH, ilvN.
(7) (S)-2-Aceto-2-hydroxybutanoate <=> (R)-3-Hydroxy-3-methyl-2-oxopentanoate (R05069, EC 1.1.1.86). Catalysed by ketol-acid reductoisomerase: ilvC.
(8) (R)-3-Hydroxy-3-methyl-2-oxopentanoate => (R)-2,3-Dihydroxy-3-methylpentanoate. (R)-2,3-Dihydroxy-3-methylpentanoate + NADP+ <=> (R)-3-Hydroxy-3-methyl-2-oxopentanoate + NADPH + H+ (R05068, EC 1.1.1.86). Catalysed by ketol-acid reductoisomerase: ilvC.
(9) (R)-2,3-Dihydroxy-3-methylpentanoate => (S)-3-Methyl-2-oxopentanoic acid. (R)-2,3-Dihydroxy-3-methylpentanoate <=> (S)-3-Methyl-2-oxopentanoic acid + H2O (R05070, EC 4.2.1.9). Catalysed by dihydroxy-acid dehydratase: ilvD.
(10) (S)-3-Methyl-2-oxopentanoic acid <=> L-Isoleucine. L-Isoleucine + 2-Oxoglutarate <=> (S)-3-Methyl-2-oxopentanoic acid + L-Glutamate (R02199, EC 2.6.1.42). Catalysed by branched-chain amino acid aminotransferase: ilvE.

## Citrate cycle, first carbon oxidation, oxaloacetate => 2-oxoglutarate (module M00010, complete in this genome)
(1) Oxaloacetate + Acetyl-CoA => Citrate. Citrate + CoA <=> Acetyl-CoA + H2O + Oxaloacetate (R00351, EC 2.3.3.1). Catalysed by citrate synthase: gltA (YPZ3_1006).
(2) Citrate => Isocitrate. Citrate <=> cis-Aconitate + H2O (R01325, EC 4.2.1.3). Catalysed by aconitate hydratase: acnA (YPZ3_1632); aconitate hydratase 2 / 2-methylisocitrate dehydratase: acnB (YPZ3_3012). Then: Isocitrate <=> cis-Aconitate + H2O (R01900, EC 4.2.1.3). Catalysed by aconitate hydratase: acnA; aconitate hydratase 2 / 2-methylisocitrate dehydratase: acnB. Alternatively: Citrate <=> Isocitrate (R01324, EC 4.2.1.3). Catalysed by aconitate hydratase: acnA; aconitate hydratase 2 / 2-methylisocitrate dehydratase: acnB.
(3) Isocitrate => 2-Oxoglutarate. Isocitrate + NADP+ <=> Oxalosuccinate + NADPH + H+ (R01899, EC 1.1.1.42). Catalysed by isocitrate dehydrogenase: icdA (YPZ3_2051). Then: Oxalosuccinate <=> 2-Oxoglutarate + CO2 (R00268, EC 1.1.1.42). Catalysed by isocitrate dehydrogenase: icdA. Alternatively: Isocitrate + NADP+ <=> 2-Oxoglutarate + CO2 + NADPH + H+ (R00267, EC 1.1.1.42). Catalysed by isocitrate dehydrogenase: icdA.

## Ornithine biosynthesis, glutamate => ornithine (module M00028, complete in this genome)
(1) L-Glutamate => N-Acetyl-L-glutamate. Acetyl-CoA + L-Glutamate <=> CoA + N-Acetyl-L-glutamate (R00259, EC 2.3.1.1). Catalysed by amino-acid N-acetyltransferase: argA (YPZ3_0930).
(2) N-Acetyl-L-glutamate => N-Acetyl-L-glutamate 5-phosphate. ATP + N-Acetyl-L-glutamate <=> ADP + N-Acetyl-L-glutamate 5-phosphate (R02649, EC 2.7.2.8). Catalysed by acetylglutamate kinase: argB (YPZ3_3465).
(3) N-Acetyl-L-glutamate 5-phosphate => N-Acetyl-L-glutamate 5-semialdehyde. N-Acetyl-L-glutamate 5-semialdehyde + Orthophosphate + NADP+ <=> N-Acetyl-L-glutamate 5-phosphate + NADPH + H+ (R03443, EC 1.2.1.38). Catalysed by N-acetyl-gamma-glutamyl-phosphate reductase: argC (YPZ3_3466).
(4) N-Acetyl-L-glutamate 5-semialdehyde => N-Acetylornithine. N-Acetylornithine + 2-Oxoglutarate <=> N-Acetyl-L-glutamate 5-semialdehyde + L-Glutamate (R02283, EC 2.6.1.11). Catalysed by acetylornithine/N-succinyldiaminopimelate aminotransferase: YPZ3_0149.
(5) N-Acetylornithine => L-Ornithine. N-Acetylornithine + H2O <=> Acetate + L-Ornithine (R00669, EC 3.5.1.16). Catalysed by acetylornithine deacetylase: YPZ3_3467.

## Leucine biosynthesis, 2-oxoisovalerate => 2-oxoisocaproate (module M00432, complete in this genome)
(1) 3-Methyl-2-oxobutanoic acid + Acetyl-CoA => alpha-Isopropylmalate. alpha-Isopropylmalate + CoA <=> Acetyl-CoA + 3-Methyl-2-oxobutanoic acid + H2O (R01213, EC 2.3.3.13). Catalysed by 2-isopropylmalate synthase: leuA (YPZ3_0515).
(2) alpha-Isopropylmalate => (2R,3S)-3-Isopropylmalate. alpha-Isopropylmalate <=> 2-Isopropylmaleate + H2O (R03968, EC 4.2.1.33). Catalysed by 3-isopropylmalate/(R)-2-methylmalate dehydratase large subunit: leuC (YPZ3_0513); 3-isopropylmalate/(R)-2-methylmalate dehydratase small subunit: leuD (YPZ3_0512). Then: (2R,3S)-3-Isopropylmalate <=> 2-Isopropylmaleate + H2O (R04001, EC 4.2.1.33). Catalysed by 3-isopropylmalate/(R)-2-methylmalate dehydratase large subunit: leuC; 3-isopropylmalate/(R)-2-methylmalate dehydratase small subunit: leuD.
(3) (2R,3S)-3-Isopropylmalate => 4-Methyl-2-oxopentanoate. (2R,3S)-3-Isopropylmalate + NAD+ <=> (2S)-2-Isopropyl-3-oxosuccinate + NADH + H+ (R04426, EC 1.1.1.85). Catalysed by 3-isopropylmalate dehydrogenase: YPZ3_0514. Then: 4-Methyl-2-oxopentanoate + CO2 <=> (2S)-2-Isopropyl-3-oxosuccinate (R01652). Non-enzymatic.

## Pyruvate oxidation, pyruvate => acetyl-CoA (module M00307, complete in this genome)
(1) Pyruvate + Thiamin diphosphate => 2-(alpha-Hydroxyethyl)thiamine diphosphate. Pyruvate + Thiamin diphosphate <=> 2-(alpha-Hydroxyethyl)thiamine diphosphate + CO2 (R00014, EC 1.2.4.1, 2.2.1.6). Catalysed by pyruvate dehydrogenase E1 component: aceE (YPZ3_3016); acetolactate synthase I/II/III large subunit: YPZ3_0519, YPZ3_1578, ilvG; acetolactate synthase I/III small subunit: ilvH, ilvN.
(2) 2-(alpha-Hydroxyethyl)thiamine diphosphate + Enzyme N6-(lipoyl)lysine <=> [Dihydrolipoyllysine-residue acetyltransferase] S-acetyldihydrolipoyllysine + Thiamin diphosphate (R03270, EC 1.2.4.1). Catalysed by pyruvate dehydrogenase E1 component: aceE.
(3) [Dihydrolipoyllysine-residue acetyltransferase] S-acetyldihydrolipoyllysine => Acetyl-CoA + Enzyme N6-(dihydrolipoyl)lysine. Acetyl-CoA + Enzyme N6-(dihydrolipoyl)lysine <=> CoA + [Dihydrolipoyllysine-residue acetyltransferase] S-acetyldihydrolipoyllysine (R02569, EC 2.3.1.12). Catalysed by pyruvate dehydrogenase E2 component (dihydrolipoyllysine-residue acetyltransferase): aceF (YPZ3_3015).
  Alternative to steps 1-3: Pyruvate => Acetyl-CoA. Pyruvate + CoA + NAD+ <=> Acetyl-CoA + CO2 + NADH + H+ (R00209, EC 1.2.1.104). Catalysed by pyruvate dehydrogenase E1 component: aceE; dihydrolipoyl dehydrogenase: lpdA (YPZ3_3014), YPZ3_3458; pyruvate dehydrogenase E2 component (dihydrolipoyllysine-residue acetyltransferase): aceF. Alternatively: 2 Reduced ferredoxin + Acetyl-CoA + CO2 + 2 H+ <=> 2 Oxidized ferredoxin + Pyruvate + CoA (R01196, EC 1.2.7.1). Catalysed by pyruvate-ferredoxin/flavodoxin oxidoreductase: nifJ (YPZ3_1543). Alternatively: Pyruvate + CoA + Oxidized flavodoxin <=> Acetyl-CoA + CO2 + Reduced flavodoxin (R10866, EC 1.2.8.1). Catalysed by pyruvate-ferredoxin/flavodoxin oxidoreductase: nifJ.
(4) Enzyme N6-(dihydrolipoyl)lysine => Enzyme N6-(lipoyl)lysine. Enzyme N6-(dihydrolipoyl)lysine + NAD+ <=> Enzyme N6-(lipoyl)lysine + NADH + H+ (R07618, EC 1.8.1.4). Catalysed by dihydrolipoyl dehydrogenase: lpdA, YPZ3_3458.

## Isoleucine biosynthesis, pyruvate => 2-oxobutanoate (module M00535, partly present)
(1) Pyruvate => (R)-2-Methylmalate. Reaction R07399. No gene is listed for this step.
(2) (R)-2-Methylmalate => 2-Methylmaleate. (R)-2-Methylmalate <=> 2-Methylmaleate + H2O (R03896, EC 4.2.1.35). Catalysed by 3-isopropylmalate/(R)-2-methylmalate dehydratase large subunit: leuC; 3-isopropylmalate/(R)-2-methylmalate dehydratase small subunit: leuD.
(3) 2-Methylmaleate => D-erythro-3-Methylmalate. 2-Methylmaleate + H2O <=> D-erythro-3-Methylmalate (R03898, EC 4.2.1.35). Catalysed by 3-isopropylmalate/(R)-2-methylmalate dehydratase large subunit: leuC; 3-isopropylmalate/(R)-2-methylmalate dehydratase small subunit: leuD.
(4) D-erythro-3-Methylmalate => 2-Oxobutanoate. 2-Oxobutanoate + CO2 + NADH + H+ <=> D-erythro-3-Methylmalate + NAD+ (R00994, EC 1.1.1.85). Catalysed by 3-isopropylmalate dehydrogenase: YPZ3_0514.

## Further reactions
  L-Aspartate => 4-Phospho-L-aspartate. ATP + L-Aspartate <=> ADP + 4-Phospho-L-aspartate (R00480, EC 2.7.2.4). Catalysed by aspartate kinase: lysC (YPZ3_3279).
  4-Phospho-L-aspartate => L-Aspartate 4-semialdehyde. L-Aspartate 4-semialdehyde + Orthophosphate + NADP+ <=> 4-Phospho-L-aspartate + NADPH + H+ (R02291, EC 1.2.1.11). Catalysed by aspartate-semialdehyde dehydrogenase: asd (YPZ3_2213).
  2-Oxoglutarate <=> L-Glutamate. L-Alanine + 2-Oxoglutarate <=> Pyruvate + L-Glutamate (R00258, EC 2.6.1.2). Catalysed by alanine-synthesizing transaminase: aat (YPZ3_2261).
  Links 2-Oxoglutarate + L-Phenylalanine and L-Glutamate + Phenylpyruvate. L-Phenylalanine + 2-Oxoglutarate <=> Phenylpyruvate + L-Glutamate (R00694, EC 2.6.1.1). Catalysed by aspartate aminotransferase: aspC (YPZ3_1287).
  Links 2-Oxoglutarate + L-Tyrosine and L-Glutamate + 3-(4-Hydroxyphenyl)pyruvate. L-Tyrosine + 2-Oxoglutarate <=> 3-(4-Hydroxyphenyl)pyruvate + L-Glutamate (R00734, EC 2.6.1.1). Catalysed by aspartate aminotransferase: aspC.
  2-Oxoglutarate => Succinyl-CoA. 2-Oxoglutarate + CoA + NAD+ <=> Succinyl-CoA + CO2 + NADH + H+ (R08549, EC 1.2.1.105). Catalysed by 2-oxoglutarate dehydrogenase E1 component: sucA (YPZ3_1010); dihydrolipoyl dehydrogenase: lpdA, YPZ3_3458; 2-oxoglutarate dehydrogenase E2 component (dihydrolipoamide succinyltransferase): sucB (YPZ3_1011).
  2-Oxoadipate => Glutaryl-CoA. 2-Oxoadipate + CoA + NAD+ <=> Glutaryl-CoA + CO2 + NADH + H+ (R01933, EC 1.2.1.-). Catalysed by dihydrolipoyl dehydrogenase: lpdA, YPZ3_3458; 2-oxoglutarate dehydrogenase E2 component (dihydrolipoamide succinyltransferase): sucB.
  3-Methyl-2-oxobutanoic acid => 2-Methylpropanoyl-CoA. 3-Methyl-2-oxobutanoic acid + CoA + NAD+ <=> 2-Methylpropanoyl-CoA + CO2 + NADH + H+ (R01210, EC 1.2.1.25). Catalysed by dihydrolipoyl dehydrogenase: lpdA, YPZ3_3458.
  2-Oxobutanoate <=> (S)-2-Aminobutanoate. (S)-2-Aminobutanoate + 2-Oxoglutarate <=> 2-Oxobutanoate + L-Glutamate (R10991, EC 2.6.1.42). Catalysed by branched-chain amino acid aminotransferase: ilvE.
  (S)-3-Methyl-2-oxopentanoic acid => (S)-2-Methylbutanoyl-CoA. (S)-3-Methyl-2-oxopentanoic acid + CoA + NAD+ <=> (S)-2-Methylbutanoyl-CoA + CO2 + NADH + H+ (R03171, EC 1.2.1.25). Catalysed by dihydrolipoyl dehydrogenase: lpdA, YPZ3_3458.
  Oxaloacetate <=> L-Aspartate. L-Aspartate + 2-Oxoglutarate <=> Oxaloacetate + L-Glutamate (R00355, EC 2.6.1.1). Catalysed by aspartate aminotransferase: aspC.
  alpha-Isopropylmalate => (2R,3S)-3-Isopropylmalate. (2R,3S)-3-Isopropylmalate <=> alpha-Isopropylmalate (R10170, EC 4.2.1.33). Catalysed by 3-isopropylmalate/(R)-2-methylmalate dehydratase large subunit: leuC; 3-isopropylmalate/(R)-2-methylmalate dehydratase small subunit: leuD.
  (2R,3S)-3-Isopropylmalate => 4-Methyl-2-oxopentanoate. (2R,3S)-3-Isopropylmalate + NAD+ <=> 4-Methyl-2-oxopentanoate + CO2 + NADH + H+ (R10052, EC 1.1.1.85). Catalysed by 3-isopropylmalate dehydrogenase: YPZ3_0514.
  4-Methyl-2-oxopentanoate <=> L-Leucine. L-Leucine + 2-Oxoglutarate <=> 4-Methyl-2-oxopentanoate + L-Glutamate (R01090, EC 2.6.1.42). Catalysed by branched-chain amino acid aminotransferase: ilvE.
  4-Methyl-2-oxopentanoate => 3-Methylbutanoyl-CoA. 4-Methyl-2-oxopentanoate + CoA + NAD+ <=> 3-Methylbutanoyl-CoA + CO2 + NADH + H+ (R01651, EC 1.2.1.25). Catalysed by dihydrolipoyl dehydrogenase: lpdA, YPZ3_3458.
  2-(2'-Methylthio)ethylmalic acid <=> 3-(2'-Methylthio)ethylmalic acid (R08620, EC 4.2.1.170). Catalysed by 3-isopropylmalate/(R)-2-methylmalate dehydratase large subunit: leuC.
  Links 2-Oxo-5-methylthiopentanoic acid and Homomethionine. 2-Oxo-5-methylthiopentanoic acid + L-Amino acid <=> Homomethionine + 2-Oxo acid (R08622, EC 2.6.1.-). Catalysed by branched-chain amino acid aminotransferase: ilvE.
  2-(3'-Methylthio)propylmalic acid <=> 3-(3'-Methylthio)propylmalic acid (R08624, EC 4.2.1.170). Catalysed by 3-isopropylmalate/(R)-2-methylmalate dehydratase large subunit: leuC.
  Links 2-Oxo-6-methylthiohexanoic acid and Dihomomethionine. 2-Oxo-6-methylthiohexanoic acid + L-Amino acid <=> Dihomomethionine + 2-Oxo acid (R08626, EC 2.6.1.-). Catalysed by branched-chain amino acid aminotransferase: ilvE.
  2-(4'-Methylthio)butylmalic acid <=> 3-(4'-Methylthio)butylmalic acid (R08628, EC 4.2.1.170). Catalysed by 3-isopropylmalate/(R)-2-methylmalate dehydratase large subunit: leuC.
  2-(5'-Methylthio)pentylmalic acid <=> 3-(5'-Methylthio)pentylmalic acid (R08634, EC 4.2.1.170). Catalysed by 3-isopropylmalate/(R)-2-methylmalate dehydratase large subunit: leuC.
  2-(6'-Methylthio)hexylmalic acid <=> 3-(6'-Methylthio)hexylmalic acid (R08641, EC 4.2.1.170). Catalysed by 3-isopropylmalate/(R)-2-methylmalate dehydratase large subunit: leuC.
  2-(7'-Methylthio)heptylmalic acid <=> 3-(7'-Methylthio)heptylmalic acid (R08645, EC 4.2.1.170). Catalysed by 3-isopropylmalate/(R)-2-methylmalate dehydratase large subunit: leuC.

## Modules complete in this genome
  Valine/isoleucine biosynthesis, pyruvate => valine / 2-oxobutanoate => isoleucine (M00019)
  Ornithine biosynthesis, glutamate => ornithine (M00028)
  Citrate cycle, first carbon oxidation, oxaloacetate => 2-oxoglutarate (M00010)
  Citrate cycle, second carbon oxidation, 2-oxoglutarate => oxaloacetate (M00011)
  Leucine biosynthesis, 2-oxoisovalerate => 2-oxoisocaproate (M00432)
  Pyruvate oxidation, pyruvate => acetyl-CoA (M00307)
